Sulfur metabolism in Helicobacter pylori Hp A 11
Subsystem of AGORA2 Helicobacter pylori Hp A 11, a genome-scale metabolic model of Helicobacter pylori Hp A 11, version 2.01. It holds 5 reactions and 7 genes.
Reactions are grouped by the subsystem they have in other AGORA2 strains.

reaction | equation | compartment | EC | gene rule | PMID
S-Alkyl-L-cysteine S-oxide alkyl-sulfenate-lyase | S-Alkyl-L-cysteine S-oxide ⇌ 2-aminoacrylic acid + Alkyl sulfenate | cytoplasm | - | WP_003013828.1 | -
thiol-containing-reductant:hydroperoxide oxidoreductase | 2 Aryl thiol + Hydroperoxide ⇌ H2O + alcohol + Oxidized thiol-containing reductant (R-S-S-R) | cytoplasm | - | WP_003013935.1 or WP_003013435.1 | -
2-mercaptoethanesulfonate,acetoacetate:NADP+ oxidoreductase | Acetoacetate + Coenzyme M + NADP+ ⇌ CO2 + NADPH + 2-(2-Oxopropylthio)ethanesulfonate | cytoplasm | - | WP_003015153.1 | -
Thioredoxin reductase (EC 1.8.1.9) | H+ + NADPH + Oxidized thioredoxin ⇌ NADP+ + Reduced thioredoxin | cytoplasm | 1.8.1.9 | HPHPA11_RS06535 | -
Thiosulfate thiol sulfurtransferase | 2 Reduced glutathione + thiosulfate(2-) ⇌ Oxidized glutathione + Hydrogen sulfide + Sulfite | cytoplasm | - | HPHPA11_RS04800 or HPHPA11_RS08800 | -